Biotin metabolism in Staphylococcus aureus M1322
Subsystem of AGORA2 Staphylococcus aureus M1322, a genome-scale metabolic model of Staphylococcus aureus M1322, version 2.01. It holds 4 reactions and 5 genes.

1. 8-amino-7-oxononanoate synthase (AOXSr), EC 2.3.1.47
   L-alanine + H+ + Pimeloyl-CoA ⇌ 8-Amino-7-oxononanoate + CO2 + CoA  (cytosol)

2. adenosylmethionine-8-amino-7-oxononanoate transaminase (AMAOTr), EC 2.6.1.62
   8-Amino-7-oxononanoate + S-Adenosyl-L-methionine ⇌ S-Adenosyl-4-methylthio-2-oxobutanoate + 7,8-Diaminononanoate  (cytosol)
   Genes: 1158488.3.1516.peg

3. biotin-carboxyl-carrier-protein:carbon-dioxide ligase (ADP-forming) (BTNCLi)
   Holocarboxylase (biotin covalent bound to Lys residue of apoC) + ATP + Bicarbonate → ADP + Carboxybiotin-carboxyl-carrier protein + H+ + phosphate  (cytosol)
   Genes: U7U_RS06795 and U7U_RS07145 and unknown gene and U7U_RS07140

4. Biotin synthase (BTS4), EC 2.8.1.6
   S-Adenosyl-L-methionine + Dethiobiotin + Sulfur → Biotin + 5-Deoxyadenosine + H+ + L-methionine  (cytosol)
   Genes: 1158488.3.1515.peg

Genes: 1158488.3.1516.peg, U7U_RS06795, U7U_RS07145, U7U_RS07140, 1158488.3.1515.peg